TYR-DEG-4HPAC in an organism or community that the file does not name
Subsystem of GCA_051201525.1 (dienerlab/2026_strain_course), a genome-scale metabolic model of an organism or community that the file does not name. It holds 18 reactions and 1 gene.

1. Tryptamine:oxygen oxidoreductase(deaminating)(flavin-containing) (rxn01564_c0), EC 1.4.3.4
   H2O + O2 + Tryptamine -> NH3 + H2O2 + Indoleacetaldehyde  (cytosol)
   Genes: CP170812_1_1243
   KEGG R02173; MetaNetX MNXR104952

2. Tyramine:oxygen oxidoreductase(deaminating)(flavin-containing) (rxn01715_c0), EC 1.4.3.4
   H2O + O2 + Tyramine -> NH3 + H2O2 + 4-Hydroxyphenylacetaldehyde  (cytosol)
   Genes: CP170812_1_1243
   KEGG R02382; MetaNetX MNXR104996

3. Aminoacetone:oxygen oxidoreductase(deaminating)(flavin-containing) (rxn01833_c0), EC 1.4.3.4
   H2O + O2 + Aminoacetone -> NH3 + H2O2 + 2-Oxopropanal  (cytosol)
   Genes: CP170812_1_1243
   KEGG R02529; MetaNetX MNXR95149

4. 4-[(1R)-2-Amino-1-hydroxyethyl]-1,2-benzenediol:oxygen oxidoreductase(deaminating)(flavin-containing) (rxn01836_c0), EC 1.4.3.4
   H2O + O2 + Arterenol -> NH3 + H2O2 + 3,4-Dihydroxymandelaldehyde  (cytosol)
   Genes: CP170812_1_1243
   KEGG R02532; MetaNetX MNXR94988

5. Phenethylamine:oxygen oxidoreductase (deaminating) (rxn01903_c0), EC 1.4.3.4
   H2O + O2 + Phenethylamine -> NH3 + H2O2 + alpha-Tolualdehyde  (cytosol)
   Genes: CP170812_1_1243
   KEGG R02613; MetaNetX MNXR102461

6. 5-Hydroxytryptamine:oxygen oxidoreductase(deaminating)(flavin-containing) (rxn02081_c0), EC 1.4.3.4
   H2O + O2 + Serotonin -> NH3 + H2O2 + 5-Hydroxyindoleacetaldehyde  (cytosol)
   Genes: CP170812_1_1243
   KEGG R02908; MetaNetX MNXR95082

7. 4-[(1R)-1-Hydroxy-2-(methylamino)ethyl]-1,2-benzenediol:oxygen oxidoreductase(deaminating)(flavin-containing) (rxn02087_c0), EC 1.4.3.4
   H2O + O2 + L-Adrenaline -> H2O2 + 3,4-Dihydroxymandelaldehyde + Methanamine  (cytosol)
   Genes: CP170812_1_1243
   KEGG R02919; MetaNetX MNXR107825

8. N-Acetylputrescine:oxygen oxidoreductase(deaminating)(flavin-containing) (rxn02826_c0), EC 1.4.3.4
   H2O + O2 + N-Acetylputrescine -> NH3 + H2O2 + N4-Acetylaminobutanal  (cytosol)
   Genes: CP170812_1_1243
   KEGG R04025; MetaNetX MNXR95900

9. 4-(2-Aminoethyl)-1,2-benzenediol:oxygen oxidoreductase(deaminating)(flavin-containing) (rxn02993_c0), EC 1.4.3.4
   H2O + O2 + Dopamine -> NH3 + H2O2 + Protocatechuatealdehyde  (cytosol)
   Genes: CP170812_1_1243
   KEGG R04300; MetaNetX MNXR94989

10. N-Methylhistamine:oxygen oxidoreductase (deaminating) (copper-containing) (rxn03195_c0), EC 1.4.3.4
   H2O + O2 + 3-Methylhistamine -> NH3 + H2O2 + Methylimidazoleacetaldehyde  (cytosol)
   Genes: CP170812_1_1243
   KEGG R04674; MetaNetX MNXR109037

11. 3-Methoxytyramine:oxygen oxidoreductase (deaminating) (copper-containing) (rxn03342_c0), EC 1.4.3.4
   H2O + O2 + 3-Methoxytyramine -> NH3 + H2O2 + 3-Methoxy-4-hydroxyphenylacetaldehyde  (cytosol)
   Genes: CP170812_1_1243
   KEGG R04890; MetaNetX MNXR94931

12. L-Normetanephrine:oxygen oxidoreductase (deaminating) (copper-containing) (rxn03345_c0), EC 1.4.3.4
   H2O + O2 + L-Normetanephrine -> NH3 + H2O2 + 3-Methoxy-4-hydroxyphenylglycolaldehyde  (cytosol)
   Genes: CP170812_1_1243
   KEGG R04893; MetaNetX MNXR109198

13. L-Metanephrine:oxygen oxidoreductase (deaminating) (flavin-containing) (rxn03346_c0), EC 1.4.3.4
   H2O + O2 + L-Metanephrine -> H2O2 + Methanamine + 3-Methoxy-4-hydroxyphenylglycolaldehyde  (cytosol)
   Genes: CP170812_1_1243
   KEGG R04894; MetaNetX MNXR109199

14. 3-Hydroxykynurenamine:oxygen oxidoreductase(deaminating)(flavin-containing) (rxn03358_c0), EC 1.4.3.4
   O2 + 3-Hydroxykynurenamine -> NH3 + H2O2 + Quinoline-4,8-diol  (cytosol)
   Genes: CP170812_1_1243
   KEGG R04907; MetaNetX MNXR94907

15. 5-Hydroxykynurenamine:oxygen oxidoreductase(deaminating)(flavin-containing) (rxn03359_c0), EC 1.4.3.4
   O2 + 5-Hydroxykynurenamine -> NH3 + H2O2 + Quinoline-4,6-diol  (cytosol)
   Genes: CP170812_1_1243

16. didemethylcitalopram:oxygen oxidoreductase(deaminating)(flavin-containing) (rxn11875_c0), EC 1.4.3.4
   H2O + O2 + Didemethylcitalopram -> NH3 + H2O2 + Citalopram aldehyde  (cytosol)
   Genes: CP170812_1_1243
   KEGG R08348; MetaNetX MNXR97217

17. Citalopram:oxygen oxidoreductase(deaminating)(flavin-containing) (rxn12038_c0), EC 1.4.3.4
   H2O + O2 + Citalopram -> H2O2 + Citalopram aldehyde + (CH3)2NH  (cytosol)
   Genes: CP170812_1_1243
   KEGG R08346; MetaNetX MNXR111897

18. Demethylcitalopram:oxygen oxidoreductase(deaminating)(flavin-containing) (rxn12039_c0), EC 1.4.3.4
   H2O + O2 + Demethylcitalopram -> H2O2 + Methanamine + Citalopram aldehyde  (cytosol)
   Genes: CP170812_1_1243
   KEGG R08347; MetaNetX MNXR111898